Organism: Homo sapiens
Category: Metabolic

## Description
A triglyceride (TG, triacylglycerol, TAG, or triacylglyceride) is an ester derived from glycerol and three fatty acids. Triglycerides are the main constituents of body fat in humans and other animals, as well as vegetable fat. They are also present in the blood to enable the bidirectional transference of adipose fat and blood glucose from the liver, and are a major component of human skin oils. (Wikipedia) De novo biosynthesis of triglycerides is also known as the phosphatidic acid pathway, and it is mainly associated with the liver and adipose tissue. All membrane-localized enzymes are coloured dark green in the image. First, dihydroxyacetone phosphate (or glycerone phosphate) from glycolysis is used by the cytosolic enzyme glycerol-3-phosphate dehydrogenase [NAD(+)] to synthesize sn-glycerol 3-phosphate. Second, the mitochondrial outer membrane enzyme glycerol-3-phosphate acyltransferase esterifies an acyl-group to the sn-1 position of sn-glycerol 3-phosphate to form 1-acyl-sn-glycerol 3-phosphate (lysophosphatidic acid or LPA). The next three steps are localized to the endoplasmic reticulum membrane. The enzyme 1-acyl-sn-glycerol-3-phosphate acyltransferase converts LPA into phosphatidic acid (1,2-diacyl-sn-glycerol 3-phosphate) by esterifying an acyl-group to the sn-2 position of the glycerol backbone. Next, magnesium-dependent phosphatidate phosphatase catalyzes the conversion of phosphatidic acid into diacylglycerol. Last, the enzyme diacylglycerol O-acyltransferase synthesizes triacylglycerol from diacylglycerol and a fatty acyl-CoA.

## Reactions
1. NADH + Dihydroxyacetone phosphate + Hydrogen Ion => NAD + Glycerol 3-phosphate; catalysed by Glycerol-3-phosphate dehydrogenase [NAD(+)], cytoplasmic (GPD1)
2. Docosanoyl-CoA + Glycerol 3-phosphate => Coenzyme A + LPA(22:0/0:0); catalysed by Glycerol-3-phosphate acyltransferase 1, mitochondrial (GPAM)
3. Tetradecanoyl-CoA + LPA(22:0/0:0) => Coenzyme A + PA(22:0/14:0); catalysed by 1-acyl-sn-glycerol-3-phosphate acyltransferase alpha (AGPAT1)
4. Water + PA(22:0/14:0) => DG(22:0/14:0/0:0) + Phosphate; catalysed by Phosphatidate phosphatase LPIN1 (LPIN1)
5. Isododecanoyl-CoA + DG(22:0/14:0/0:0) => Coenzyme A + TG(22:0/14:0/i-12:0); catalysed by Diacylglycerol O-acyltransferase 1 (DGAT1)

## Linked pathways
Glycolysis via Dihydroxyacetone phosphate

## Proteins
Glycerol-3-phosphate acyltransferase 1, mitochondrial (GPAM, Q9HCL2); Glycerol-3-phosphate dehydrogenase [NAD(+)], cytoplasmic (GPD1, P21695); 1-acyl-sn-glycerol-3-phosphate acyltransferase alpha (AGPAT1, Q99943); Diacylglycerol O-acyltransferase 1 (DGAT1, O75907); Phosphatidate phosphatase LPIN1 (LPIN1, Q14693)

## Metabolites
Coenzyme A; DG(22:0/14:0/0:0); Dihydroxyacetone phosphate; Docosanoyl-CoA; Glycerol 3-phosphate; Hydrogen Ion; Isododecanoyl-CoA; LPA(22:0/0:0); NAD; NADH; PA(22:0/14:0); Phosphate; TG(22:0/14:0/i-12:0); Tetradecanoyl-CoA; Water

## References
PMID 18238778, PMID 21873652, PMID 16214399, PMID 8944226, PMID 24549054, PMID 7772607, PMID 14702039, PMID 17974005

Pathway: De Novo Triacylglycerol Biosynthesis TG(22:0/14:0/i-12:0) (SMP0036069, PW036971)